AGORA2 Escherichia coli H397: Geraniol degradation
Organism: Escherichia coli H397
4 reactions and 9 genes.

- Geranyl diphosphate + H2O <-> (3R)-Linalool + Diphosphate in the cytosol. geranyl-diphosphate diphosphate-lyase [(3R)-linalool-forming], encoded by ESPG_RS14225 or WP_001295939.1.
- H2O + NAD+ + trans-Citral <-> Geranic acid + 2 H+ + NADH in the cytosol. geranial:NAD+ oxidoreductase, encoded by WP_001289178.1 or ESPG_RS04355 or WP_000799949.1.
- 3-Hydroxy-5-methylhex-4-enoyl-CoA + NAD+ <-> 5-Methyl-3-oxo-4-hexenoyl-CoA + H+ + NADH in the cytosol. 3-hydroxy-5-methylhex-4-enoyl-CoA:NAD+ oxidoreductase, encoded by ESPG_RS00980 or ESPG_RS23220.
- 3-Hydroxy-3-(4-methylpent-3-en-1-yl)glutaryl-CoA <-> 7-Methyl-3-oxo-6-octenoyl-CoA + Acetate in the cytosol. 3-hydroxy-3-(4-methylpent-3-en-1-yl)glutaryl-CoA acetate-lyase, encoded by ESPG_RS05420 or WP_000224714.1.